A KEGG organism pathway
Organism: Lacticaseibacillus paracasei LC2W (Prokaryotes > Bacteria > Bacilli > Lacticaseibacillus)
Projected from a reference pathway through KEGG orthologs, so not all of it need apply to this organism.

Reactions:
  Chloroacetic acid => Glycolate. Chloroacetic acid + H2O <=> Glycolate + Hydrochloric acid (R05287, EC 3.8.1.2). Catalysed by 2-haloacid dehalogenase: LC2W_0891.
  trans-3-Chloro-2-propene-1-ol => trans-3-Chloroallyl aldehyde. trans-3-Chloro-2-propene-1-ol + NAD+ <=> trans-3-Chloroallyl aldehyde + NADH + H+ (R05233, EC 1.1.1.1). Catalysed by acetaldehyde dehydrogenase / alcohol dehydrogenase: LC2W_0851.
  cis-3-Chloro-2-propene-1-ol => cis-3-Chloroallyl aldehyde. cis-3-Chloro-2-propene-1-ol + NAD+ <=> cis-3-Chloroallyl aldehyde + NADH + H+ (R05234, EC 1.1.1.1). Catalysed by acetaldehyde dehydrogenase / alcohol dehydrogenase: LC2W_0851.

The pathway described above: Chloroalkane and chloroalkene degradation - Lacticaseibacillus paracasei LC2W
KEGG pathway lce00625
Class: Metabolism > Xenobiotics biodegradation and metabolism
